Lachnospiraceae_species_MODEL (pavan-kumar-s/community_modelling): Glycerolipid metabolism
Organism: an organism or community that the file does not name
4 reactions and 9 genes.
The model file names no subsystems; reactions are grouped by the subsystem or pathway that their identifiers have in BiGG, VMH, KEGG or MetaCyc, so a group may be only a fragment of its pathway.

1. glycerol:NAD+ 2-oxidoreductase, EC 1.1.1.6
   NAD + Glycerol <=> NADH + H+ + Glycerone  (cytosol)
   Genes: Lachnospiraceae_species.CDS.577 and Lachnospiraceae_species.CDS.1428

2. ATP:glycerone phosphotransferase, EC 2.7.1.29
   ATP + Glycerone => ADP + H+ + Glycerone-phosphate  (cytosol)
   Genes: Lachnospiraceae_species.CDS.1161 or Lachnospiraceae_species.CDS.1160

3. ATP:glycerol 3-phosphotransferase, EC 2.7.1.30
   ATP + Glycerol => ADP + H+ + Glycerol-3-phosphate  (cytosol)
   Genes: Lachnospiraceae_species.CDS.1140

4. Glycerol:NAD+ oxidoreductase, EC 1.1.1.1, 1.1.1.72, 1.1.1.21, 1.1.1.-
   NAD + Glycerol <=> NADH + H+ + D-Glyceraldehyde  (cytosol)
   Genes: Lachnospiraceae_species.CDS.168 and Lachnospiraceae_species.CDS.514 and Lachnospiraceae_species.CDS.1151 and Lachnospiraceae_species.CDS.2354

Genes: Lachnospiraceae_species.CDS.577, Lachnospiraceae_species.CDS.1428, Lachnospiraceae_species.CDS.1140, Lachnospiraceae_species.CDS.168, Lachnospiraceae_species.CDS.514, Lachnospiraceae_species.CDS.1151, Lachnospiraceae_species.CDS.2354, Lachnospiraceae_species.CDS.1161, Lachnospiraceae_species.CDS.1160